Reactions with no subsystem in an organism or community that the file does not name (part 95 of 113)
Subsystem of modelKMX_BGL (edkerk/pcSecYeastSpecies), a genome-scale metabolic model of an organism or community that the file does not name. It holds 17128 reactions and 738 genes.

- 969 ATP + 1938 H2O + 969 GTP + 36 Val-tRNA(Val) + 31 Ile-tRNA(Ile) + 45 Leu-tRNA(Leu) + 2 Trp-tRNA(Trp) + 12 Met-tRNA(Met) + 4 Cys-tRNA(Cys) + 14 His-tRNA(His) + 6 Tyr-tRNA(Tyr) + 46 Ala-tRNA(Ala) + 27 Asn-tRNA(Asn) + 23 Gln-tRNA(Gln) + 39 Gly-tRNA(Gly) + 34 Lys-tRNA(Lys) + 19 Phe-tRNA(Phe) + 20 Pro-tRNA(Pro) + 35 Ser-tRNA(Ser) + 23 Thr-tRNA(Thr) + 16 Asp-tRNA(Asp) + 16 s_0428 + 36 s_0748 -> 1938 H+ + 969 ADP + 1938 phosphate + 969 GDP + 36 tRNA(Val), cytoplasmic + 31 tRNA(Ile), cytoplasmic + 45 tRNA(Leu), cytoplasmic + 2 tRNA(Trp), cytoplasmic + 12 tRNA(Met), cytoplasmic + 4 tRNA(Cys), cytoplasmic + 14 tRNA(His), cytoplasmic + 6 tRNA(Tyr), cytoplasmic + 46 tRNA(Ala), cytoplasmic + 27 tRNA(Asn), cytoplasmic + 23 tRNA(Gln), cytoplasmic + 39 tRNA(Gly), cytoplasmic + 34 tRNA(Lys), cytoplasmic + 19 tRNA(Phe), cytoplasmic + 20 tRNA(Pro), cytoplasmic + 35 tRNA(Ser), cytoplasmic + 23 tRNA(Thr), cytoplasmic + 16 tRNA(Asp), cytoplasmic + KLMA 80028 peptide + 16 s_1583 + 36 s_1591 in the cytoplasm. r_KLMA_80028_peptide_translation, no gene assigned.
- 1151 ATP + 2302 H2O + 1151 GTP + 32 Val-tRNA(Val) + 48 Ile-tRNA(Ile) + 71 Leu-tRNA(Leu) + 16 Trp-tRNA(Trp) + 13 Met-tRNA(Met) + 11 Cys-tRNA(Cys) + 13 His-tRNA(His) + 35 Tyr-tRNA(Tyr) + 35 Ala-tRNA(Ala) + 28 Asn-tRNA(Asn) + 16 Gln-tRNA(Gln) + 31 Gly-tRNA(Gly) + 28 Lys-tRNA(Lys) + 50 Phe-tRNA(Phe) + 31 Pro-tRNA(Pro) + 48 Ser-tRNA(Ser) + 20 Thr-tRNA(Thr) + 17 Asp-tRNA(Asp) + 18 s_0428 + 14 s_0748 -> 2302 H+ + 1151 ADP + 2302 phosphate + 1151 GDP + 32 tRNA(Val), cytoplasmic + 48 tRNA(Ile), cytoplasmic + 71 tRNA(Leu), cytoplasmic + 16 tRNA(Trp), cytoplasmic + 13 tRNA(Met), cytoplasmic + 11 tRNA(Cys), cytoplasmic + 13 tRNA(His), cytoplasmic + 35 tRNA(Tyr), cytoplasmic + 35 tRNA(Ala), cytoplasmic + 28 tRNA(Asn), cytoplasmic + 16 tRNA(Gln), cytoplasmic + 31 tRNA(Gly), cytoplasmic + 28 tRNA(Lys), cytoplasmic + 50 tRNA(Phe), cytoplasmic + 31 tRNA(Pro), cytoplasmic + 48 tRNA(Ser), cytoplasmic + 20 tRNA(Thr), cytoplasmic + 17 tRNA(Asp), cytoplasmic + KLMA 80037 peptide + 18 s_1583 + 14 s_1591 in the cytoplasm. r_KLMA_80037_peptide_translation, no gene assigned.
- 533 ATP + 1066 H2O + 533 GTP + 27 Val-tRNA(Val) + 7 Ile-tRNA(Ile) + 33 Leu-tRNA(Leu) + 7 Trp-tRNA(Trp) + 11 Met-tRNA(Met) + 3 Cys-tRNA(Cys) + 10 His-tRNA(His) + 10 Tyr-tRNA(Tyr) + 10 Ala-tRNA(Ala) + 10 Asn-tRNA(Asn) + 8 Gln-tRNA(Gln) + 16 Gly-tRNA(Gly) + 13 Lys-tRNA(Lys) + 20 Phe-tRNA(Phe) + 10 Pro-tRNA(Pro) + 25 Ser-tRNA(Ser) + 7 Thr-tRNA(Thr) + 12 Asp-tRNA(Asp) + 12 s_0428 + 15 s_0748 -> 1066 H+ + 533 ADP + 1066 phosphate + 533 GDP + 27 tRNA(Val), cytoplasmic + 7 tRNA(Ile), cytoplasmic + 33 tRNA(Leu), cytoplasmic + 7 tRNA(Trp), cytoplasmic + 11 tRNA(Met), cytoplasmic + 3 tRNA(Cys), cytoplasmic + 10 tRNA(His), cytoplasmic + 10 tRNA(Tyr), cytoplasmic + 10 tRNA(Ala), cytoplasmic + 10 tRNA(Asn), cytoplasmic + 8 tRNA(Gln), cytoplasmic + 16 tRNA(Gly), cytoplasmic + 13 tRNA(Lys), cytoplasmic + 20 tRNA(Phe), cytoplasmic + 10 tRNA(Pro), cytoplasmic + 25 tRNA(Ser), cytoplasmic + 7 tRNA(Thr), cytoplasmic + 12 tRNA(Asp), cytoplasmic + KLMA 80045 peptide + 12 s_1583 + 15 s_1591 in the cytoplasm. r_KLMA_80045_peptide_translation, no gene assigned.
- 1007 ATP + 2014 H2O + 1007 GTP + 29 Val-tRNA(Val) + 18 Ile-tRNA(Ile) + 56 Leu-tRNA(Leu) + 7 Trp-tRNA(Trp) + 17 Met-tRNA(Met) + 3 Cys-tRNA(Cys) + 16 His-tRNA(His) + 24 Tyr-tRNA(Tyr) + 26 Ala-tRNA(Ala) + 22 Asn-tRNA(Asn) + 11 Gln-tRNA(Gln) + 35 Gly-tRNA(Gly) + 39 Lys-tRNA(Lys) + 29 Phe-tRNA(Phe) + 24 Pro-tRNA(Pro) + 26 Ser-tRNA(Ser) + 20 Thr-tRNA(Thr) + 39 Asp-tRNA(Asp) + 24 s_0428 + 38 s_0748 -> 2014 H+ + 1007 ADP + 2014 phosphate + 1007 GDP + 29 tRNA(Val), cytoplasmic + 18 tRNA(Ile), cytoplasmic + 56 tRNA(Leu), cytoplasmic + 7 tRNA(Trp), cytoplasmic + 17 tRNA(Met), cytoplasmic + 3 tRNA(Cys), cytoplasmic + 16 tRNA(His), cytoplasmic + 24 tRNA(Tyr), cytoplasmic + 26 tRNA(Ala), cytoplasmic + 22 tRNA(Asn), cytoplasmic + 11 tRNA(Gln), cytoplasmic + 35 tRNA(Gly), cytoplasmic + 39 tRNA(Lys), cytoplasmic + 29 tRNA(Phe), cytoplasmic + 24 tRNA(Pro), cytoplasmic + 26 tRNA(Ser), cytoplasmic + 20 tRNA(Thr), cytoplasmic + 39 tRNA(Asp), cytoplasmic + KLMA 80049 peptide + 24 s_1583 + 38 s_1591 in the cytoplasm. r_KLMA_80049_peptide_translation, no gene assigned.
- 667 ATP + 1334 H2O + 667 GTP + 30 Val-tRNA(Val) + 27 Ile-tRNA(Ile) + 24 Leu-tRNA(Leu) + 6 Trp-tRNA(Trp) + 7 Met-tRNA(Met) + 9 Cys-tRNA(Cys) + 8 His-tRNA(His) + 13 Tyr-tRNA(Tyr) + 12 Ala-tRNA(Ala) + 18 Asn-tRNA(Asn) + 9 Gln-tRNA(Gln) + 24 Gly-tRNA(Gly) + 17 Lys-tRNA(Lys) + 12 Phe-tRNA(Phe) + 15 Pro-tRNA(Pro) + 27 Ser-tRNA(Ser) + 15 Thr-tRNA(Thr) + 21 Asp-tRNA(Asp) + 12 s_0428 + 27 s_0748 -> 1334 H+ + 667 ADP + 1334 phosphate + 667 GDP + 30 tRNA(Val), cytoplasmic + 27 tRNA(Ile), cytoplasmic + 24 tRNA(Leu), cytoplasmic + 6 tRNA(Trp), cytoplasmic + 7 tRNA(Met), cytoplasmic + 9 tRNA(Cys), cytoplasmic + 8 tRNA(His), cytoplasmic + 13 tRNA(Tyr), cytoplasmic + 12 tRNA(Ala), cytoplasmic + 18 tRNA(Asn), cytoplasmic + 9 tRNA(Gln), cytoplasmic + 24 tRNA(Gly), cytoplasmic + 17 tRNA(Lys), cytoplasmic + 12 tRNA(Phe), cytoplasmic + 15 tRNA(Pro), cytoplasmic + 27 tRNA(Ser), cytoplasmic + 15 tRNA(Thr), cytoplasmic + 21 tRNA(Asp), cytoplasmic + KLMA 80050 peptide + 12 s_1583 + 27 s_1591 in the cytoplasm. r_KLMA_80050_peptide_translation, no gene assigned.
- 1229 ATP + 2458 H2O + 1229 GTP + 43 Val-tRNA(Val) + 36 Ile-tRNA(Ile) + 44 Leu-tRNA(Leu) + 7 Trp-tRNA(Trp) + 16 Met-tRNA(Met) + 5 Cys-tRNA(Cys) + 13 His-tRNA(His) + 24 Tyr-tRNA(Tyr) + 49 Ala-tRNA(Ala) + 22 Asn-tRNA(Asn) + 27 Gln-tRNA(Gln) + 39 Gly-tRNA(Gly) + 41 Lys-tRNA(Lys) + 36 Phe-tRNA(Phe) + 31 Pro-tRNA(Pro) + 34 Ser-tRNA(Ser) + 43 Thr-tRNA(Thr) + 35 Asp-tRNA(Asp) + 25 s_0428 + 44 s_0748 -> 2458 H+ + 1229 ADP + 2458 phosphate + 1229 GDP + 43 tRNA(Val), cytoplasmic + 36 tRNA(Ile), cytoplasmic + 44 tRNA(Leu), cytoplasmic + 7 tRNA(Trp), cytoplasmic + 16 tRNA(Met), cytoplasmic + 5 tRNA(Cys), cytoplasmic + 13 tRNA(His), cytoplasmic + 24 tRNA(Tyr), cytoplasmic + 49 tRNA(Ala), cytoplasmic + 22 tRNA(Asn), cytoplasmic + 27 tRNA(Gln), cytoplasmic + 39 tRNA(Gly), cytoplasmic + 41 tRNA(Lys), cytoplasmic + 36 tRNA(Phe), cytoplasmic + 31 tRNA(Pro), cytoplasmic + 34 tRNA(Ser), cytoplasmic + 43 tRNA(Thr), cytoplasmic + 35 tRNA(Asp), cytoplasmic + KLMA 80051 peptide + 25 s_1583 + 44 s_1591 in the cytoplasm. r_KLMA_80051_peptide_translation, no gene assigned.
- 1159 ATP + 2318 H2O + 1159 GTP + 45 Val-tRNA(Val) + 48 Ile-tRNA(Ile) + 64 Leu-tRNA(Leu) + 15 Trp-tRNA(Trp) + 12 Met-tRNA(Met) + 10 Cys-tRNA(Cys) + 8 His-tRNA(His) + 15 Tyr-tRNA(Tyr) + 51 Ala-tRNA(Ala) + 26 Asn-tRNA(Asn) + 9 Gln-tRNA(Gln) + 41 Gly-tRNA(Gly) + 32 Lys-tRNA(Lys) + 34 Phe-tRNA(Phe) + 22 Pro-tRNA(Pro) + 56 Ser-tRNA(Ser) + 28 Thr-tRNA(Thr) + 23 Asp-tRNA(Asp) + 16 s_0428 + 24 s_0748 -> 2318 H+ + 1159 ADP + 2318 phosphate + 1159 GDP + 45 tRNA(Val), cytoplasmic + 48 tRNA(Ile), cytoplasmic + 64 tRNA(Leu), cytoplasmic + 15 tRNA(Trp), cytoplasmic + 12 tRNA(Met), cytoplasmic + 10 tRNA(Cys), cytoplasmic + 8 tRNA(His), cytoplasmic + 15 tRNA(Tyr), cytoplasmic + 51 tRNA(Ala), cytoplasmic + 26 tRNA(Asn), cytoplasmic + 9 tRNA(Gln), cytoplasmic + 41 tRNA(Gly), cytoplasmic + 32 tRNA(Lys), cytoplasmic + 34 tRNA(Phe), cytoplasmic + 22 tRNA(Pro), cytoplasmic + 56 tRNA(Ser), cytoplasmic + 28 tRNA(Thr), cytoplasmic + 23 tRNA(Asp), cytoplasmic + KLMA 80054 peptide + 16 s_1583 + 24 s_1591 in the cytoplasm. r_KLMA_80054_peptide_translation, no gene assigned.
- 665 ATP + 1330 H2O + 665 GTP + 35 Val-tRNA(Val) + 25 Ile-tRNA(Ile) + 21 Leu-tRNA(Leu) + 3 Trp-tRNA(Trp) + 7 Met-tRNA(Met) + 2 Cys-tRNA(Cys) + 6 His-tRNA(His) + 8 Tyr-tRNA(Tyr) + 34 Ala-tRNA(Ala) + 12 Asn-tRNA(Asn) + 7 Gln-tRNA(Gln) + 27 Gly-tRNA(Gly) + 25 Lys-tRNA(Lys) + 13 Phe-tRNA(Phe) + 12 Pro-tRNA(Pro) + 23 Ser-tRNA(Ser) + 23 Thr-tRNA(Thr) + 22 Asp-tRNA(Asp) + 11 s_0428 + 16 s_0748 -> 1330 H+ + 665 ADP + 1330 phosphate + 665 GDP + 35 tRNA(Val), cytoplasmic + 25 tRNA(Ile), cytoplasmic + 21 tRNA(Leu), cytoplasmic + 3 tRNA(Trp), cytoplasmic + 7 tRNA(Met), cytoplasmic + 2 tRNA(Cys), cytoplasmic + 6 tRNA(His), cytoplasmic + 8 tRNA(Tyr), cytoplasmic + 34 tRNA(Ala), cytoplasmic + 12 tRNA(Asn), cytoplasmic + 7 tRNA(Gln), cytoplasmic + 27 tRNA(Gly), cytoplasmic + 25 tRNA(Lys), cytoplasmic + 13 tRNA(Phe), cytoplasmic + 12 tRNA(Pro), cytoplasmic + 23 tRNA(Ser), cytoplasmic + 23 tRNA(Thr), cytoplasmic + 22 tRNA(Asp), cytoplasmic + KLMA 80059 peptide + 11 s_1583 + 16 s_1591 in the cytoplasm. r_KLMA_80059_peptide_translation, no gene assigned.
- 1007 ATP + 2014 H2O + 1007 GTP + 43 Val-tRNA(Val) + 22 Ile-tRNA(Ile) + 54 Leu-tRNA(Leu) + 6 Trp-tRNA(Trp) + 8 Met-tRNA(Met) + 2 Cys-tRNA(Cys) + 13 His-tRNA(His) + 17 Tyr-tRNA(Tyr) + 32 Ala-tRNA(Ala) + 17 Asn-tRNA(Asn) + 25 Gln-tRNA(Gln) + 36 Gly-tRNA(Gly) + 22 Lys-tRNA(Lys) + 21 Phe-tRNA(Phe) + 32 Pro-tRNA(Pro) + 28 Ser-tRNA(Ser) + 22 Thr-tRNA(Thr) + 34 Asp-tRNA(Asp) + 33 s_0428 + 36 s_0748 -> 2014 H+ + 1007 ADP + 2014 phosphate + 1007 GDP + 43 tRNA(Val), cytoplasmic + 22 tRNA(Ile), cytoplasmic + 54 tRNA(Leu), cytoplasmic + 6 tRNA(Trp), cytoplasmic + 8 tRNA(Met), cytoplasmic + 2 tRNA(Cys), cytoplasmic + 13 tRNA(His), cytoplasmic + 17 tRNA(Tyr), cytoplasmic + 32 tRNA(Ala), cytoplasmic + 17 tRNA(Asn), cytoplasmic + 25 tRNA(Gln), cytoplasmic + 36 tRNA(Gly), cytoplasmic + 22 tRNA(Lys), cytoplasmic + 21 tRNA(Phe), cytoplasmic + 32 tRNA(Pro), cytoplasmic + 28 tRNA(Ser), cytoplasmic + 22 tRNA(Thr), cytoplasmic + 34 tRNA(Asp), cytoplasmic + KLMA 80061 peptide + 33 s_1583 + 36 s_1591 in the cytoplasm. r_KLMA_80061_peptide_translation, no gene assigned.
- 1529 ATP + 3058 H2O + 1529 GTP + 33 Val-tRNA(Val) + 52 Ile-tRNA(Ile) + 61 Leu-tRNA(Leu) + 17 Trp-tRNA(Trp) + 21 Met-tRNA(Met) + 11 Cys-tRNA(Cys) + 21 His-tRNA(His) + 30 Tyr-tRNA(Tyr) + 33 Ala-tRNA(Ala) + 34 Asn-tRNA(Asn) + 27 Gln-tRNA(Gln) + 44 Gly-tRNA(Gly) + 60 Lys-tRNA(Lys) + 46 Phe-tRNA(Phe) + 24 Pro-tRNA(Pro) + 59 Ser-tRNA(Ser) + 37 Thr-tRNA(Thr) + 50 Asp-tRNA(Asp) + 45 s_0428 + 59 s_0748 -> 3058 H+ + 1529 ADP + 3058 phosphate + 1529 GDP + 33 tRNA(Val), cytoplasmic + 52 tRNA(Ile), cytoplasmic + 61 tRNA(Leu), cytoplasmic + 17 tRNA(Trp), cytoplasmic + 21 tRNA(Met), cytoplasmic + 11 tRNA(Cys), cytoplasmic + 21 tRNA(His), cytoplasmic + 30 tRNA(Tyr), cytoplasmic + 33 tRNA(Ala), cytoplasmic + 34 tRNA(Asn), cytoplasmic + 27 tRNA(Gln), cytoplasmic + 44 tRNA(Gly), cytoplasmic + 60 tRNA(Lys), cytoplasmic + 46 tRNA(Phe), cytoplasmic + 24 tRNA(Pro), cytoplasmic + 59 tRNA(Ser), cytoplasmic + 37 tRNA(Thr), cytoplasmic + 50 tRNA(Asp), cytoplasmic + KLMA 80062 peptide + 45 s_1583 + 59 s_1591 in the cytoplasm. r_KLMA_80062_peptide_translation, no gene assigned.
- 1113 ATP + 2226 H2O + 1113 GTP + 19 Val-tRNA(Val) + 34 Ile-tRNA(Ile) + 49 Leu-tRNA(Leu) + 12 Trp-tRNA(Trp) + 15 Met-tRNA(Met) + 3 Cys-tRNA(Cys) + 13 His-tRNA(His) + 28 Tyr-tRNA(Tyr) + 32 Ala-tRNA(Ala) + 22 Asn-tRNA(Asn) + 15 Gln-tRNA(Gln) + 48 Gly-tRNA(Gly) + 41 Lys-tRNA(Lys) + 29 Phe-tRNA(Phe) + 35 Pro-tRNA(Pro) + 25 Ser-tRNA(Ser) + 36 Thr-tRNA(Thr) + 39 Asp-tRNA(Asp) + 19 s_0428 + 42 s_0748 -> 2226 H+ + 1113 ADP + 2226 phosphate + 1113 GDP + 19 tRNA(Val), cytoplasmic + 34 tRNA(Ile), cytoplasmic + 49 tRNA(Leu), cytoplasmic + 12 tRNA(Trp), cytoplasmic + 15 tRNA(Met), cytoplasmic + 3 tRNA(Cys), cytoplasmic + 13 tRNA(His), cytoplasmic + 28 tRNA(Tyr), cytoplasmic + 32 tRNA(Ala), cytoplasmic + 22 tRNA(Asn), cytoplasmic + 15 tRNA(Gln), cytoplasmic + 48 tRNA(Gly), cytoplasmic + 41 tRNA(Lys), cytoplasmic + 29 tRNA(Phe), cytoplasmic + 35 tRNA(Pro), cytoplasmic + 25 tRNA(Ser), cytoplasmic + 36 tRNA(Thr), cytoplasmic + 39 tRNA(Asp), cytoplasmic + KLMA 80063 peptide + 19 s_1583 + 42 s_1591 in the cytoplasm. r_KLMA_80063_peptide_translation, no gene assigned.
- 1501 ATP + 3002 H2O + 1501 GTP + 40 Val-tRNA(Val) + 49 Ile-tRNA(Ile) + 61 Leu-tRNA(Leu) + 15 Trp-tRNA(Trp) + 19 Met-tRNA(Met) + 12 Cys-tRNA(Cys) + 18 His-tRNA(His) + 26 Tyr-tRNA(Tyr) + 37 Ala-tRNA(Ala) + 39 Asn-tRNA(Asn) + 30 Gln-tRNA(Gln) + 42 Gly-tRNA(Gly) + 59 Lys-tRNA(Lys) + 48 Phe-tRNA(Phe) + 26 Pro-tRNA(Pro) + 52 Ser-tRNA(Ser) + 31 Thr-tRNA(Thr) + 42 Asp-tRNA(Asp) + 36 s_0428 + 68 s_0748 -> 3002 H+ + 1501 ADP + 3002 phosphate + 1501 GDP + 40 tRNA(Val), cytoplasmic + 49 tRNA(Ile), cytoplasmic + 61 tRNA(Leu), cytoplasmic + 15 tRNA(Trp), cytoplasmic + 19 tRNA(Met), cytoplasmic + 12 tRNA(Cys), cytoplasmic + 18 tRNA(His), cytoplasmic + 26 tRNA(Tyr), cytoplasmic + 37 tRNA(Ala), cytoplasmic + 39 tRNA(Asn), cytoplasmic + 30 tRNA(Gln), cytoplasmic + 42 tRNA(Gly), cytoplasmic + 59 tRNA(Lys), cytoplasmic + 48 tRNA(Phe), cytoplasmic + 26 tRNA(Pro), cytoplasmic + 52 tRNA(Ser), cytoplasmic + 31 tRNA(Thr), cytoplasmic + 42 tRNA(Asp), cytoplasmic + KLMA 80064 peptide + 36 s_1583 + 68 s_1591 in the cytoplasm. r_KLMA_80064_peptide_translation, no gene assigned.
- 1207 ATP + 2414 H2O + 1207 GTP + 40 Val-tRNA(Val) + 25 Ile-tRNA(Ile) + 57 Leu-tRNA(Leu) + 11 Trp-tRNA(Trp) + 9 Met-tRNA(Met) + 17 Cys-tRNA(Cys) + 13 His-tRNA(His) + 21 Tyr-tRNA(Tyr) + 46 Ala-tRNA(Ala) + 28 Asn-tRNA(Asn) + 30 Gln-tRNA(Gln) + 36 Gly-tRNA(Gly) + 30 Lys-tRNA(Lys) + 22 Phe-tRNA(Phe) + 32 Pro-tRNA(Pro) + 49 Ser-tRNA(Ser) + 36 Thr-tRNA(Thr) + 41 Asp-tRNA(Asp) + 25 s_0428 + 35 s_0748 -> 2414 H+ + 1207 ADP + 2414 phosphate + 1207 GDP + 40 tRNA(Val), cytoplasmic + 25 tRNA(Ile), cytoplasmic + 57 tRNA(Leu), cytoplasmic + 11 tRNA(Trp), cytoplasmic + 9 tRNA(Met), cytoplasmic + 17 tRNA(Cys), cytoplasmic + 13 tRNA(His), cytoplasmic + 21 tRNA(Tyr), cytoplasmic + 46 tRNA(Ala), cytoplasmic + 28 tRNA(Asn), cytoplasmic + 30 tRNA(Gln), cytoplasmic + 36 tRNA(Gly), cytoplasmic + 30 tRNA(Lys), cytoplasmic + 22 tRNA(Phe), cytoplasmic + 32 tRNA(Pro), cytoplasmic + 49 tRNA(Ser), cytoplasmic + 36 tRNA(Thr), cytoplasmic + 41 tRNA(Asp), cytoplasmic + KLMA 80066 peptide + 25 s_1583 + 35 s_1591 in the cytoplasm. r_KLMA_80066_peptide_translation, no gene assigned.
- 631 ATP + 1262 H2O + 631 GTP + 25 Val-tRNA(Val) + 15 Ile-tRNA(Ile) + 24 Leu-tRNA(Leu) + 8 Trp-tRNA(Trp) + 9 Met-tRNA(Met) + 4 Cys-tRNA(Cys) + 4 His-tRNA(His) + 15 Tyr-tRNA(Tyr) + 22 Ala-tRNA(Ala) + 7 Asn-tRNA(Asn) + 11 Gln-tRNA(Gln) + 26 Gly-tRNA(Gly) + 21 Lys-tRNA(Lys) + 23 Phe-tRNA(Phe) + 13 Pro-tRNA(Pro) + 32 Ser-tRNA(Ser) + 21 Thr-tRNA(Thr) + 10 Asp-tRNA(Asp) + 15 s_0428 + 10 s_0748 -> 1262 H+ + 631 ADP + 1262 phosphate + 631 GDP + 25 tRNA(Val), cytoplasmic + 15 tRNA(Ile), cytoplasmic + 24 tRNA(Leu), cytoplasmic + 8 tRNA(Trp), cytoplasmic + 9 tRNA(Met), cytoplasmic + 4 tRNA(Cys), cytoplasmic + 4 tRNA(His), cytoplasmic + 15 tRNA(Tyr), cytoplasmic + 22 tRNA(Ala), cytoplasmic + 7 tRNA(Asn), cytoplasmic + 11 tRNA(Gln), cytoplasmic + 26 tRNA(Gly), cytoplasmic + 21 tRNA(Lys), cytoplasmic + 23 tRNA(Phe), cytoplasmic + 13 tRNA(Pro), cytoplasmic + 32 tRNA(Ser), cytoplasmic + 21 tRNA(Thr), cytoplasmic + 10 tRNA(Asp), cytoplasmic + KLMA 80068 peptide + 15 s_1583 + 10 s_1591 in the cytoplasm. r_KLMA_80068_peptide_translation, no gene assigned.
- 1179 ATP + 2358 H2O + 1179 GTP + 26 Val-tRNA(Val) + 45 Ile-tRNA(Ile) + 58 Leu-tRNA(Leu) + 16 Trp-tRNA(Trp) + 19 Met-tRNA(Met) + 13 Cys-tRNA(Cys) + 9 His-tRNA(His) + 36 Tyr-tRNA(Tyr) + 45 Ala-tRNA(Ala) + 23 Asn-tRNA(Asn) + 15 Gln-tRNA(Gln) + 54 Gly-tRNA(Gly) + 20 Lys-tRNA(Lys) + 34 Phe-tRNA(Phe) + 24 Pro-tRNA(Pro) + 44 Ser-tRNA(Ser) + 32 Thr-tRNA(Thr) + 26 Asp-tRNA(Asp) + 21 s_0428 + 29 s_0748 -> 2358 H+ + 1179 ADP + 2358 phosphate + 1179 GDP + 26 tRNA(Val), cytoplasmic + 45 tRNA(Ile), cytoplasmic + 58 tRNA(Leu), cytoplasmic + 16 tRNA(Trp), cytoplasmic + 19 tRNA(Met), cytoplasmic + 13 tRNA(Cys), cytoplasmic + 9 tRNA(His), cytoplasmic + 36 tRNA(Tyr), cytoplasmic + 45 tRNA(Ala), cytoplasmic + 23 tRNA(Asn), cytoplasmic + 15 tRNA(Gln), cytoplasmic + 54 tRNA(Gly), cytoplasmic + 20 tRNA(Lys), cytoplasmic + 34 tRNA(Phe), cytoplasmic + 24 tRNA(Pro), cytoplasmic + 44 tRNA(Ser), cytoplasmic + 32 tRNA(Thr), cytoplasmic + 26 tRNA(Asp), cytoplasmic + KLMA 80071 peptide + 21 s_1583 + 29 s_1591 in the cytoplasm. r_KLMA_80071_peptide_translation, no gene assigned.
- 1033 ATP + 2066 H2O + 1033 GTP + 29 Val-tRNA(Val) + 46 Ile-tRNA(Ile) + 58 Leu-tRNA(Leu) + 7 Trp-tRNA(Trp) + 16 Met-tRNA(Met) + 16 Cys-tRNA(Cys) + 8 His-tRNA(His) + 26 Tyr-tRNA(Tyr) + 27 Ala-tRNA(Ala) + 17 Asn-tRNA(Asn) + 22 Gln-tRNA(Gln) + 32 Gly-tRNA(Gly) + 24 Lys-tRNA(Lys) + 32 Phe-tRNA(Phe) + 14 Pro-tRNA(Pro) + 45 Ser-tRNA(Ser) + 39 Thr-tRNA(Thr) + 12 Asp-tRNA(Asp) + 19 s_0428 + 27 s_0748 -> 2066 H+ + 1033 ADP + 2066 phosphate + 1033 GDP + 29 tRNA(Val), cytoplasmic + 46 tRNA(Ile), cytoplasmic + 58 tRNA(Leu), cytoplasmic + 7 tRNA(Trp), cytoplasmic + 16 tRNA(Met), cytoplasmic + 16 tRNA(Cys), cytoplasmic + 8 tRNA(His), cytoplasmic + 26 tRNA(Tyr), cytoplasmic + 27 tRNA(Ala), cytoplasmic + 17 tRNA(Asn), cytoplasmic + 22 tRNA(Gln), cytoplasmic + 32 tRNA(Gly), cytoplasmic + 24 tRNA(Lys), cytoplasmic + 32 tRNA(Phe), cytoplasmic + 14 tRNA(Pro), cytoplasmic + 45 tRNA(Ser), cytoplasmic + 39 tRNA(Thr), cytoplasmic + 12 tRNA(Asp), cytoplasmic + KLMA 80074 peptide + 19 s_1583 + 27 s_1591 in the cytoplasm. r_KLMA_80074_peptide_translation, no gene assigned.
- 755 ATP + 1510 H2O + 755 GTP + 26 Val-tRNA(Val) + 26 Ile-tRNA(Ile) + 18 Leu-tRNA(Leu) + 10 Met-tRNA(Met) + 5 Cys-tRNA(Cys) + 7 His-tRNA(His) + 8 Tyr-tRNA(Tyr) + 29 Ala-tRNA(Ala) + 12 Asn-tRNA(Asn) + 14 Gln-tRNA(Gln) + 36 Gly-tRNA(Gly) + 24 Lys-tRNA(Lys) + 17 Phe-tRNA(Phe) + 22 Pro-tRNA(Pro) + 35 Ser-tRNA(Ser) + 22 Thr-tRNA(Thr) + 20 Asp-tRNA(Asp) + 21 s_0428 + 25 s_0748 -> 1510 H+ + 755 ADP + 1510 phosphate + 755 GDP + 26 tRNA(Val), cytoplasmic + 26 tRNA(Ile), cytoplasmic + 18 tRNA(Leu), cytoplasmic + 10 tRNA(Met), cytoplasmic + 5 tRNA(Cys), cytoplasmic + 7 tRNA(His), cytoplasmic + 8 tRNA(Tyr), cytoplasmic + 29 tRNA(Ala), cytoplasmic + 12 tRNA(Asn), cytoplasmic + 14 tRNA(Gln), cytoplasmic + 36 tRNA(Gly), cytoplasmic + 24 tRNA(Lys), cytoplasmic + 17 tRNA(Phe), cytoplasmic + 22 tRNA(Pro), cytoplasmic + 35 tRNA(Ser), cytoplasmic + 22 tRNA(Thr), cytoplasmic + 20 tRNA(Asp), cytoplasmic + KLMA 80099 peptide + 21 s_1583 + 25 s_1591 in the cytoplasm. r_KLMA_80099_peptide_translation, no gene assigned.
- 1145 ATP + 2290 H2O + 1145 GTP + 42 Val-tRNA(Val) + 44 Ile-tRNA(Ile) + 63 Leu-tRNA(Leu) + 6 Trp-tRNA(Trp) + 27 Met-tRNA(Met) + 3 Cys-tRNA(Cys) + 10 His-tRNA(His) + 23 Tyr-tRNA(Tyr) + 41 Ala-tRNA(Ala) + 17 Asn-tRNA(Asn) + 16 Gln-tRNA(Gln) + 51 Gly-tRNA(Gly) + 26 Lys-tRNA(Lys) + 34 Phe-tRNA(Phe) + 13 Pro-tRNA(Pro) + 51 Ser-tRNA(Ser) + 29 Thr-tRNA(Thr) + 15 Asp-tRNA(Asp) + 29 s_0428 + 32 s_0748 -> 2290 H+ + 1145 ADP + 2290 phosphate + 1145 GDP + 42 tRNA(Val), cytoplasmic + 44 tRNA(Ile), cytoplasmic + 63 tRNA(Leu), cytoplasmic + 6 tRNA(Trp), cytoplasmic + 27 tRNA(Met), cytoplasmic + 3 tRNA(Cys), cytoplasmic + 10 tRNA(His), cytoplasmic + 23 tRNA(Tyr), cytoplasmic + 41 tRNA(Ala), cytoplasmic + 17 tRNA(Asn), cytoplasmic + 16 tRNA(Gln), cytoplasmic + 51 tRNA(Gly), cytoplasmic + 26 tRNA(Lys), cytoplasmic + 34 tRNA(Phe), cytoplasmic + 13 tRNA(Pro), cytoplasmic + 51 tRNA(Ser), cytoplasmic + 29 tRNA(Thr), cytoplasmic + 15 tRNA(Asp), cytoplasmic + KLMA 80101 peptide + 29 s_1583 + 32 s_1591 in the cytoplasm. r_KLMA_80101_peptide_translation, no gene assigned.
- 591 ATP + 1182 H2O + 591 GTP + 10 Val-tRNA(Val) + 22 Ile-tRNA(Ile) + 32 Leu-tRNA(Leu) + 4 Trp-tRNA(Trp) + 10 Met-tRNA(Met) + 2 Cys-tRNA(Cys) + 5 His-tRNA(His) + 13 Tyr-tRNA(Tyr) + 22 Ala-tRNA(Ala) + 11 Asn-tRNA(Asn) + 10 Gln-tRNA(Gln) + 21 Gly-tRNA(Gly) + 16 Lys-tRNA(Lys) + 15 Phe-tRNA(Phe) + 11 Pro-tRNA(Pro) + 27 Ser-tRNA(Ser) + 31 Thr-tRNA(Thr) + 9 Asp-tRNA(Asp) + 17 s_0428 + 7 s_0748 -> 1182 H+ + 591 ADP + 1182 phosphate + 591 GDP + 10 tRNA(Val), cytoplasmic + 22 tRNA(Ile), cytoplasmic + 32 tRNA(Leu), cytoplasmic + 4 tRNA(Trp), cytoplasmic + 10 tRNA(Met), cytoplasmic + 2 tRNA(Cys), cytoplasmic + 5 tRNA(His), cytoplasmic + 13 tRNA(Tyr), cytoplasmic + 22 tRNA(Ala), cytoplasmic + 11 tRNA(Asn), cytoplasmic + 10 tRNA(Gln), cytoplasmic + 21 tRNA(Gly), cytoplasmic + 16 tRNA(Lys), cytoplasmic + 15 tRNA(Phe), cytoplasmic + 11 tRNA(Pro), cytoplasmic + 27 tRNA(Ser), cytoplasmic + 31 tRNA(Thr), cytoplasmic + 9 tRNA(Asp), cytoplasmic + KLMA 80106 peptide + 17 s_1583 + 7 s_1591 in the cytoplasm. r_KLMA_80106_peptide_translation, no gene assigned.
- 1113 ATP + 2226 H2O + 1113 GTP + 19 Val-tRNA(Val) + 34 Ile-tRNA(Ile) + 49 Leu-tRNA(Leu) + 12 Trp-tRNA(Trp) + 15 Met-tRNA(Met) + 3 Cys-tRNA(Cys) + 13 His-tRNA(His) + 28 Tyr-tRNA(Tyr) + 32 Ala-tRNA(Ala) + 22 Asn-tRNA(Asn) + 15 Gln-tRNA(Gln) + 48 Gly-tRNA(Gly) + 41 Lys-tRNA(Lys) + 29 Phe-tRNA(Phe) + 35 Pro-tRNA(Pro) + 25 Ser-tRNA(Ser) + 36 Thr-tRNA(Thr) + 39 Asp-tRNA(Asp) + 19 s_0428 + 42 s_0748 -> 2226 H+ + 1113 ADP + 2226 phosphate + 1113 GDP + 19 tRNA(Val), cytoplasmic + 34 tRNA(Ile), cytoplasmic + 49 tRNA(Leu), cytoplasmic + 12 tRNA(Trp), cytoplasmic + 15 tRNA(Met), cytoplasmic + 3 tRNA(Cys), cytoplasmic + 13 tRNA(His), cytoplasmic + 28 tRNA(Tyr), cytoplasmic + 32 tRNA(Ala), cytoplasmic + 22 tRNA(Asn), cytoplasmic + 15 tRNA(Gln), cytoplasmic + 48 tRNA(Gly), cytoplasmic + 41 tRNA(Lys), cytoplasmic + 29 tRNA(Phe), cytoplasmic + 35 tRNA(Pro), cytoplasmic + 25 tRNA(Ser), cytoplasmic + 36 tRNA(Thr), cytoplasmic + 39 tRNA(Asp), cytoplasmic + KLMA 80113 peptide + 19 s_1583 + 42 s_1591 in the cytoplasm. r_KLMA_80113_peptide_translation, no gene assigned.
- 781 ATP + 1562 H2O + 781 GTP + 26 Val-tRNA(Val) + 31 Ile-tRNA(Ile) + 53 Leu-tRNA(Leu) + 7 Trp-tRNA(Trp) + 10 Met-tRNA(Met) + 4 Cys-tRNA(Cys) + 6 His-tRNA(His) + 15 Tyr-tRNA(Tyr) + 21 Ala-tRNA(Ala) + 19 Asn-tRNA(Asn) + 8 Gln-tRNA(Gln) + 33 Gly-tRNA(Gly) + 8 Lys-tRNA(Lys) + 27 Phe-tRNA(Phe) + 11 Pro-tRNA(Pro) + 31 Ser-tRNA(Ser) + 35 Thr-tRNA(Thr) + 15 Asp-tRNA(Asp) + 13 s_0428 + 17 s_0748 -> 1562 H+ + 781 ADP + 1562 phosphate + 781 GDP + 26 tRNA(Val), cytoplasmic + 31 tRNA(Ile), cytoplasmic + 53 tRNA(Leu), cytoplasmic + 7 tRNA(Trp), cytoplasmic + 10 tRNA(Met), cytoplasmic + 4 tRNA(Cys), cytoplasmic + 6 tRNA(His), cytoplasmic + 15 tRNA(Tyr), cytoplasmic + 21 tRNA(Ala), cytoplasmic + 19 tRNA(Asn), cytoplasmic + 8 tRNA(Gln), cytoplasmic + 33 tRNA(Gly), cytoplasmic + 8 tRNA(Lys), cytoplasmic + 27 tRNA(Phe), cytoplasmic + 11 tRNA(Pro), cytoplasmic + 31 tRNA(Ser), cytoplasmic + 35 tRNA(Thr), cytoplasmic + 15 tRNA(Asp), cytoplasmic + KLMA 80122 peptide + 13 s_1583 + 17 s_1591 in the cytoplasm. r_KLMA_80122_peptide_translation, no gene assigned.
- 819 ATP + 1638 H2O + 819 GTP + 40 Val-tRNA(Val) + 25 Ile-tRNA(Ile) + 38 Leu-tRNA(Leu) + 9 Trp-tRNA(Trp) + 15 Met-tRNA(Met) + 9 Cys-tRNA(Cys) + 8 His-tRNA(His) + 25 Tyr-tRNA(Tyr) + 20 Ala-tRNA(Ala) + 10 Asn-tRNA(Asn) + 11 Gln-tRNA(Gln) + 21 Gly-tRNA(Gly) + 19 Lys-tRNA(Lys) + 23 Phe-tRNA(Phe) + 4 Pro-tRNA(Pro) + 37 Ser-tRNA(Ser) + 22 Thr-tRNA(Thr) + 22 Asp-tRNA(Asp) + 26 s_0428 + 25 s_0748 -> 1638 H+ + 819 ADP + 1638 phosphate + 819 GDP + 40 tRNA(Val), cytoplasmic + 25 tRNA(Ile), cytoplasmic + 38 tRNA(Leu), cytoplasmic + 9 tRNA(Trp), cytoplasmic + 15 tRNA(Met), cytoplasmic + 9 tRNA(Cys), cytoplasmic + 8 tRNA(His), cytoplasmic + 25 tRNA(Tyr), cytoplasmic + 20 tRNA(Ala), cytoplasmic + 10 tRNA(Asn), cytoplasmic + 11 tRNA(Gln), cytoplasmic + 21 tRNA(Gly), cytoplasmic + 19 tRNA(Lys), cytoplasmic + 23 tRNA(Phe), cytoplasmic + 4 tRNA(Pro), cytoplasmic + 37 tRNA(Ser), cytoplasmic + 22 tRNA(Thr), cytoplasmic + 22 tRNA(Asp), cytoplasmic + KLMA 80123 peptide + 26 s_1583 + 25 s_1591 in the cytoplasm. r_KLMA_80123_peptide_translation, no gene assigned.
- 741 ATP + 1482 H2O + 741 GTP + 33 Val-tRNA(Val) + 24 Ile-tRNA(Ile) + 34 Leu-tRNA(Leu) + Trp-tRNA(Trp) + 5 Met-tRNA(Met) + 4 Cys-tRNA(Cys) + 5 His-tRNA(His) + 11 Tyr-tRNA(Tyr) + 34 Ala-tRNA(Ala) + 14 Asn-tRNA(Asn) + 14 Gln-tRNA(Gln) + 31 Gly-tRNA(Gly) + 25 Lys-tRNA(Lys) + 9 Phe-tRNA(Phe) + 16 Pro-tRNA(Pro) + 21 Ser-tRNA(Ser) + 24 Thr-tRNA(Thr) + 21 Asp-tRNA(Asp) + 19 s_0428 + 25 s_0748 -> 1482 H+ + 741 ADP + 1482 phosphate + 741 GDP + 33 tRNA(Val), cytoplasmic + 24 tRNA(Ile), cytoplasmic + 34 tRNA(Leu), cytoplasmic + tRNA(Trp), cytoplasmic + 5 tRNA(Met), cytoplasmic + 4 tRNA(Cys), cytoplasmic + 5 tRNA(His), cytoplasmic + 11 tRNA(Tyr), cytoplasmic + 34 tRNA(Ala), cytoplasmic + 14 tRNA(Asn), cytoplasmic + 14 tRNA(Gln), cytoplasmic + 31 tRNA(Gly), cytoplasmic + 25 tRNA(Lys), cytoplasmic + 9 tRNA(Phe), cytoplasmic + 16 tRNA(Pro), cytoplasmic + 21 tRNA(Ser), cytoplasmic + 24 tRNA(Thr), cytoplasmic + 21 tRNA(Asp), cytoplasmic + KLMA 80130 peptide + 19 s_1583 + 25 s_1591 in the cytoplasm. r_KLMA_80130_peptide_translation, no gene assigned.
- 725 ATP + 1450 H2O + 725 GTP + 31 Val-tRNA(Val) + 27 Ile-tRNA(Ile) + 29 Leu-tRNA(Leu) + 2 Trp-tRNA(Trp) + 9 Met-tRNA(Met) + Cys-tRNA(Cys) + 7 His-tRNA(His) + 8 Tyr-tRNA(Tyr) + 31 Ala-tRNA(Ala) + 22 Asn-tRNA(Asn) + 9 Gln-tRNA(Gln) + 32 Gly-tRNA(Gly) + 29 Lys-tRNA(Lys) + 13 Phe-tRNA(Phe) + 13 Pro-tRNA(Pro) + 26 Ser-tRNA(Ser) + 20 Thr-tRNA(Thr) + 18 Asp-tRNA(Asp) + 13 s_0428 + 22 s_0748 -> 1450 H+ + 725 ADP + 1450 phosphate + 725 GDP + 31 tRNA(Val), cytoplasmic + 27 tRNA(Ile), cytoplasmic + 29 tRNA(Leu), cytoplasmic + 2 tRNA(Trp), cytoplasmic + 9 tRNA(Met), cytoplasmic + tRNA(Cys), cytoplasmic + 7 tRNA(His), cytoplasmic + 8 tRNA(Tyr), cytoplasmic + 31 tRNA(Ala), cytoplasmic + 22 tRNA(Asn), cytoplasmic + 9 tRNA(Gln), cytoplasmic + 32 tRNA(Gly), cytoplasmic + 29 tRNA(Lys), cytoplasmic + 13 tRNA(Phe), cytoplasmic + 13 tRNA(Pro), cytoplasmic + 26 tRNA(Ser), cytoplasmic + 20 tRNA(Thr), cytoplasmic + 18 tRNA(Asp), cytoplasmic + KLMA 80139 peptide + 13 s_1583 + 22 s_1591 in the cytoplasm. r_KLMA_80139_peptide_translation, no gene assigned.
- 437 ATP + 874 H2O + 437 GTP + 16 Val-tRNA(Val) + 11 Ile-tRNA(Ile) + 26 Leu-tRNA(Leu) + Trp-tRNA(Trp) + 5 Met-tRNA(Met) + 7 Cys-tRNA(Cys) + 8 His-tRNA(His) + 6 Tyr-tRNA(Tyr) + 10 Ala-tRNA(Ala) + 18 Asn-tRNA(Asn) + 11 Gln-tRNA(Gln) + 10 Gly-tRNA(Gly) + 17 Lys-tRNA(Lys) + 8 Phe-tRNA(Phe) + 8 Pro-tRNA(Pro) + 15 Ser-tRNA(Ser) + 10 Thr-tRNA(Thr) + 14 Asp-tRNA(Asp) + 4 s_0428 + 13 s_0748 -> 874 H+ + 437 ADP + 874 phosphate + 437 GDP + 16 tRNA(Val), cytoplasmic + 11 tRNA(Ile), cytoplasmic + 26 tRNA(Leu), cytoplasmic + tRNA(Trp), cytoplasmic + 5 tRNA(Met), cytoplasmic + 7 tRNA(Cys), cytoplasmic + 8 tRNA(His), cytoplasmic + 6 tRNA(Tyr), cytoplasmic + 10 tRNA(Ala), cytoplasmic + 18 tRNA(Asn), cytoplasmic + 11 tRNA(Gln), cytoplasmic + 10 tRNA(Gly), cytoplasmic + 17 tRNA(Lys), cytoplasmic + 8 tRNA(Phe), cytoplasmic + 8 tRNA(Pro), cytoplasmic + 15 tRNA(Ser), cytoplasmic + 10 tRNA(Thr), cytoplasmic + 14 tRNA(Asp), cytoplasmic + KLMA 80142 peptide + 4 s_1583 + 13 s_1591 in the cytoplasm. r_KLMA_80142_peptide_translation, no gene assigned.
- 1313 ATP + 2626 H2O + 1313 GTP + 42 Val-tRNA(Val) + 36 Ile-tRNA(Ile) + 58 Leu-tRNA(Leu) + 14 Trp-tRNA(Trp) + 8 Met-tRNA(Met) + 8 Cys-tRNA(Cys) + 15 His-tRNA(His) + 22 Tyr-tRNA(Tyr) + 47 Ala-tRNA(Ala) + 28 Asn-tRNA(Asn) + 23 Gln-tRNA(Gln) + 28 Gly-tRNA(Gly) + 41 Lys-tRNA(Lys) + 44 Phe-tRNA(Phe) + 35 Pro-tRNA(Pro) + 55 Ser-tRNA(Ser) + 42 Thr-tRNA(Thr) + 44 Asp-tRNA(Asp) + 25 s_0428 + 41 s_0748 -> 2626 H+ + 1313 ADP + 2626 phosphate + 1313 GDP + 42 tRNA(Val), cytoplasmic + 36 tRNA(Ile), cytoplasmic + 58 tRNA(Leu), cytoplasmic + 14 tRNA(Trp), cytoplasmic + 8 tRNA(Met), cytoplasmic + 8 tRNA(Cys), cytoplasmic + 15 tRNA(His), cytoplasmic + 22 tRNA(Tyr), cytoplasmic + 47 tRNA(Ala), cytoplasmic + 28 tRNA(Asn), cytoplasmic + 23 tRNA(Gln), cytoplasmic + 28 tRNA(Gly), cytoplasmic + 41 tRNA(Lys), cytoplasmic + 44 tRNA(Phe), cytoplasmic + 35 tRNA(Pro), cytoplasmic + 55 tRNA(Ser), cytoplasmic + 42 tRNA(Thr), cytoplasmic + 44 tRNA(Asp), cytoplasmic + KLMA 80149 peptide + 25 s_1583 + 41 s_1591 in the cytoplasm. r_KLMA_80149_peptide_translation, no gene assigned.
- 1143 ATP + 2286 H2O + 1143 GTP + 30 Val-tRNA(Val) + 48 Ile-tRNA(Ile) + 58 Leu-tRNA(Leu) + 12 Trp-tRNA(Trp) + 11 Met-tRNA(Met) + 7 Cys-tRNA(Cys) + 8 His-tRNA(His) + 24 Tyr-tRNA(Tyr) + 30 Ala-tRNA(Ala) + 34 Asn-tRNA(Asn) + 9 Gln-tRNA(Gln) + 27 Gly-tRNA(Gly) + 48 Lys-tRNA(Lys) + 37 Phe-tRNA(Phe) + 22 Pro-tRNA(Pro) + 51 Ser-tRNA(Ser) + 27 Thr-tRNA(Thr) + 31 Asp-tRNA(Asp) + 28 s_0428 + 29 s_0748 -> 2286 H+ + 1143 ADP + 2286 phosphate + 1143 GDP + 30 tRNA(Val), cytoplasmic + 48 tRNA(Ile), cytoplasmic + 58 tRNA(Leu), cytoplasmic + 12 tRNA(Trp), cytoplasmic + 11 tRNA(Met), cytoplasmic + 7 tRNA(Cys), cytoplasmic + 8 tRNA(His), cytoplasmic + 24 tRNA(Tyr), cytoplasmic + 30 tRNA(Ala), cytoplasmic + 34 tRNA(Asn), cytoplasmic + 9 tRNA(Gln), cytoplasmic + 27 tRNA(Gly), cytoplasmic + 48 tRNA(Lys), cytoplasmic + 37 tRNA(Phe), cytoplasmic + 22 tRNA(Pro), cytoplasmic + 51 tRNA(Ser), cytoplasmic + 27 tRNA(Thr), cytoplasmic + 31 tRNA(Asp), cytoplasmic + KLMA 80151 peptide + 28 s_1583 + 29 s_1591 in the cytoplasm. r_KLMA_80151_peptide_translation, no gene assigned.
- 1113 ATP + 2226 H2O + 1113 GTP + 19 Val-tRNA(Val) + 34 Ile-tRNA(Ile) + 49 Leu-tRNA(Leu) + 12 Trp-tRNA(Trp) + 15 Met-tRNA(Met) + 3 Cys-tRNA(Cys) + 13 His-tRNA(His) + 28 Tyr-tRNA(Tyr) + 32 Ala-tRNA(Ala) + 22 Asn-tRNA(Asn) + 15 Gln-tRNA(Gln) + 48 Gly-tRNA(Gly) + 41 Lys-tRNA(Lys) + 29 Phe-tRNA(Phe) + 35 Pro-tRNA(Pro) + 25 Ser-tRNA(Ser) + 36 Thr-tRNA(Thr) + 39 Asp-tRNA(Asp) + 19 s_0428 + 42 s_0748 -> 2226 H+ + 1113 ADP + 2226 phosphate + 1113 GDP + 19 tRNA(Val), cytoplasmic + 34 tRNA(Ile), cytoplasmic + 49 tRNA(Leu), cytoplasmic + 12 tRNA(Trp), cytoplasmic + 15 tRNA(Met), cytoplasmic + 3 tRNA(Cys), cytoplasmic + 13 tRNA(His), cytoplasmic + 28 tRNA(Tyr), cytoplasmic + 32 tRNA(Ala), cytoplasmic + 22 tRNA(Asn), cytoplasmic + 15 tRNA(Gln), cytoplasmic + 48 tRNA(Gly), cytoplasmic + 41 tRNA(Lys), cytoplasmic + 29 tRNA(Phe), cytoplasmic + 35 tRNA(Pro), cytoplasmic + 25 tRNA(Ser), cytoplasmic + 36 tRNA(Thr), cytoplasmic + 39 tRNA(Asp), cytoplasmic + KLMA 80153 peptide + 19 s_1583 + 42 s_1591 in the cytoplasm. r_KLMA_80153_peptide_translation, no gene assigned.
- 303 ATP + 606 H2O + 303 GTP + 10 Val-tRNA(Val) + 8 Ile-tRNA(Ile) + 12 Leu-tRNA(Leu) + 6 Trp-tRNA(Trp) + 3 Met-tRNA(Met) + His-tRNA(His) + 5 Tyr-tRNA(Tyr) + 18 Ala-tRNA(Ala) + 3 Asn-tRNA(Asn) + 10 Gln-tRNA(Gln) + 10 Gly-tRNA(Gly) + 12 Lys-tRNA(Lys) + 2 Phe-tRNA(Phe) + 9 Pro-tRNA(Pro) + 14 Ser-tRNA(Ser) + 5 Thr-tRNA(Thr) + 6 Asp-tRNA(Asp) + 9 s_0428 + 8 s_0748 -> 606 H+ + 303 ADP + 606 phosphate + 303 GDP + 10 tRNA(Val), cytoplasmic + 8 tRNA(Ile), cytoplasmic + 12 tRNA(Leu), cytoplasmic + 6 tRNA(Trp), cytoplasmic + 3 tRNA(Met), cytoplasmic + tRNA(His), cytoplasmic + 5 tRNA(Tyr), cytoplasmic + 18 tRNA(Ala), cytoplasmic + 3 tRNA(Asn), cytoplasmic + 10 tRNA(Gln), cytoplasmic + 10 tRNA(Gly), cytoplasmic + 12 tRNA(Lys), cytoplasmic + 2 tRNA(Phe), cytoplasmic + 9 tRNA(Pro), cytoplasmic + 14 tRNA(Ser), cytoplasmic + 5 tRNA(Thr), cytoplasmic + 6 tRNA(Asp), cytoplasmic + KLMA 80159 peptide + 9 s_1583 + 8 s_1591 in the cytoplasm. r_KLMA_80159_peptide_translation, no gene assigned.
- 781 ATP + 1562 H2O + 781 GTP + 23 Val-tRNA(Val) + 31 Ile-tRNA(Ile) + 46 Leu-tRNA(Leu) + Trp-tRNA(Trp) + 6 Met-tRNA(Met) + 6 Cys-tRNA(Cys) + 4 His-tRNA(His) + 16 Tyr-tRNA(Tyr) + 22 Ala-tRNA(Ala) + 23 Asn-tRNA(Asn) + 12 Gln-tRNA(Gln) + 21 Gly-tRNA(Gly) + 27 Lys-tRNA(Lys) + 11 Phe-tRNA(Phe) + 19 Pro-tRNA(Pro) + 23 Ser-tRNA(Ser) + 25 Thr-tRNA(Thr) + 25 Asp-tRNA(Asp) + 19 s_0428 + 30 s_0748 -> 1562 H+ + 781 ADP + 1562 phosphate + 781 GDP + 23 tRNA(Val), cytoplasmic + 31 tRNA(Ile), cytoplasmic + 46 tRNA(Leu), cytoplasmic + tRNA(Trp), cytoplasmic + 6 tRNA(Met), cytoplasmic + 6 tRNA(Cys), cytoplasmic + 4 tRNA(His), cytoplasmic + 16 tRNA(Tyr), cytoplasmic + 22 tRNA(Ala), cytoplasmic + 23 tRNA(Asn), cytoplasmic + 12 tRNA(Gln), cytoplasmic + 21 tRNA(Gly), cytoplasmic + 27 tRNA(Lys), cytoplasmic + 11 tRNA(Phe), cytoplasmic + 19 tRNA(Pro), cytoplasmic + 23 tRNA(Ser), cytoplasmic + 25 tRNA(Thr), cytoplasmic + 25 tRNA(Asp), cytoplasmic + KLMA 80165 peptide + 19 s_1583 + 30 s_1591 in the cytoplasm. r_KLMA_80165_peptide_translation, no gene assigned.
- 1099 ATP + 2198 H2O + 1099 GTP + 39 Val-tRNA(Val) + 44 Ile-tRNA(Ile) + 55 Leu-tRNA(Leu) + 8 Trp-tRNA(Trp) + 20 Met-tRNA(Met) + 12 Cys-tRNA(Cys) + His-tRNA(His) + 24 Tyr-tRNA(Tyr) + 44 Ala-tRNA(Ala) + 17 Asn-tRNA(Asn) + 15 Gln-tRNA(Gln) + 45 Gly-tRNA(Gly) + 30 Lys-tRNA(Lys) + 34 Phe-tRNA(Phe) + 19 Pro-tRNA(Pro) + 48 Ser-tRNA(Ser) + 31 Thr-tRNA(Thr) + 22 Asp-tRNA(Asp) + 21 s_0428 + 20 s_0748 -> 2198 H+ + 1099 ADP + 2198 phosphate + 1099 GDP + 39 tRNA(Val), cytoplasmic + 44 tRNA(Ile), cytoplasmic + 55 tRNA(Leu), cytoplasmic + 8 tRNA(Trp), cytoplasmic + 20 tRNA(Met), cytoplasmic + 12 tRNA(Cys), cytoplasmic + tRNA(His), cytoplasmic + 24 tRNA(Tyr), cytoplasmic + 44 tRNA(Ala), cytoplasmic + 17 tRNA(Asn), cytoplasmic + 15 tRNA(Gln), cytoplasmic + 45 tRNA(Gly), cytoplasmic + 30 tRNA(Lys), cytoplasmic + 34 tRNA(Phe), cytoplasmic + 19 tRNA(Pro), cytoplasmic + 48 tRNA(Ser), cytoplasmic + 31 tRNA(Thr), cytoplasmic + 22 tRNA(Asp), cytoplasmic + KLMA 80174 peptide + 21 s_1583 + 20 s_1591 in the cytoplasm. r_KLMA_80174_peptide_translation, no gene assigned.
- 1113 ATP + 2226 H2O + 1113 GTP + 19 Val-tRNA(Val) + 34 Ile-tRNA(Ile) + 49 Leu-tRNA(Leu) + 12 Trp-tRNA(Trp) + 15 Met-tRNA(Met) + 3 Cys-tRNA(Cys) + 13 His-tRNA(His) + 28 Tyr-tRNA(Tyr) + 32 Ala-tRNA(Ala) + 22 Asn-tRNA(Asn) + 15 Gln-tRNA(Gln) + 48 Gly-tRNA(Gly) + 41 Lys-tRNA(Lys) + 29 Phe-tRNA(Phe) + 35 Pro-tRNA(Pro) + 25 Ser-tRNA(Ser) + 36 Thr-tRNA(Thr) + 39 Asp-tRNA(Asp) + 19 s_0428 + 42 s_0748 -> 2226 H+ + 1113 ADP + 2226 phosphate + 1113 GDP + 19 tRNA(Val), cytoplasmic + 34 tRNA(Ile), cytoplasmic + 49 tRNA(Leu), cytoplasmic + 12 tRNA(Trp), cytoplasmic + 15 tRNA(Met), cytoplasmic + 3 tRNA(Cys), cytoplasmic + 13 tRNA(His), cytoplasmic + 28 tRNA(Tyr), cytoplasmic + 32 tRNA(Ala), cytoplasmic + 22 tRNA(Asn), cytoplasmic + 15 tRNA(Gln), cytoplasmic + 48 tRNA(Gly), cytoplasmic + 41 tRNA(Lys), cytoplasmic + 29 tRNA(Phe), cytoplasmic + 35 tRNA(Pro), cytoplasmic + 25 tRNA(Ser), cytoplasmic + 36 tRNA(Thr), cytoplasmic + 39 tRNA(Asp), cytoplasmic + KLMA 80178 peptide + 19 s_1583 + 42 s_1591 in the cytoplasm. r_KLMA_80178_peptide_translation, no gene assigned.
- 1029 ATP + 2058 H2O + 1029 GTP + 38 Val-tRNA(Val) + 42 Ile-tRNA(Ile) + 54 Leu-tRNA(Leu) + 6 Trp-tRNA(Trp) + 14 Met-tRNA(Met) + 15 Cys-tRNA(Cys) + 4 His-tRNA(His) + 22 Tyr-tRNA(Tyr) + 25 Ala-tRNA(Ala) + 18 Asn-tRNA(Asn) + 7 Gln-tRNA(Gln) + 44 Gly-tRNA(Gly) + 28 Lys-tRNA(Lys) + 39 Phe-tRNA(Phe) + 16 Pro-tRNA(Pro) + 55 Ser-tRNA(Ser) + 33 Thr-tRNA(Thr) + 19 Asp-tRNA(Asp) + 14 s_0428 + 21 s_0748 -> 2058 H+ + 1029 ADP + 2058 phosphate + 1029 GDP + 38 tRNA(Val), cytoplasmic + 42 tRNA(Ile), cytoplasmic + 54 tRNA(Leu), cytoplasmic + 6 tRNA(Trp), cytoplasmic + 14 tRNA(Met), cytoplasmic + 15 tRNA(Cys), cytoplasmic + 4 tRNA(His), cytoplasmic + 22 tRNA(Tyr), cytoplasmic + 25 tRNA(Ala), cytoplasmic + 18 tRNA(Asn), cytoplasmic + 7 tRNA(Gln), cytoplasmic + 44 tRNA(Gly), cytoplasmic + 28 tRNA(Lys), cytoplasmic + 39 tRNA(Phe), cytoplasmic + 16 tRNA(Pro), cytoplasmic + 55 tRNA(Ser), cytoplasmic + 33 tRNA(Thr), cytoplasmic + 19 tRNA(Asp), cytoplasmic + KLMA 80179 peptide + 14 s_1583 + 21 s_1591 in the cytoplasm. r_KLMA_80179_peptide_translation, no gene assigned.
- 1113 ATP + 2226 H2O + 1113 GTP + 19 Val-tRNA(Val) + 34 Ile-tRNA(Ile) + 49 Leu-tRNA(Leu) + 12 Trp-tRNA(Trp) + 15 Met-tRNA(Met) + 3 Cys-tRNA(Cys) + 13 His-tRNA(His) + 28 Tyr-tRNA(Tyr) + 32 Ala-tRNA(Ala) + 22 Asn-tRNA(Asn) + 15 Gln-tRNA(Gln) + 48 Gly-tRNA(Gly) + 41 Lys-tRNA(Lys) + 29 Phe-tRNA(Phe) + 35 Pro-tRNA(Pro) + 25 Ser-tRNA(Ser) + 36 Thr-tRNA(Thr) + 39 Asp-tRNA(Asp) + 19 s_0428 + 42 s_0748 -> 2226 H+ + 1113 ADP + 2226 phosphate + 1113 GDP + 19 tRNA(Val), cytoplasmic + 34 tRNA(Ile), cytoplasmic + 49 tRNA(Leu), cytoplasmic + 12 tRNA(Trp), cytoplasmic + 15 tRNA(Met), cytoplasmic + 3 tRNA(Cys), cytoplasmic + 13 tRNA(His), cytoplasmic + 28 tRNA(Tyr), cytoplasmic + 32 tRNA(Ala), cytoplasmic + 22 tRNA(Asn), cytoplasmic + 15 tRNA(Gln), cytoplasmic + 48 tRNA(Gly), cytoplasmic + 41 tRNA(Lys), cytoplasmic + 29 tRNA(Phe), cytoplasmic + 35 tRNA(Pro), cytoplasmic + 25 tRNA(Ser), cytoplasmic + 36 tRNA(Thr), cytoplasmic + 39 tRNA(Asp), cytoplasmic + KLMA 80180 peptide + 19 s_1583 + 42 s_1591 in the cytoplasm. r_KLMA_80180_peptide_translation, no gene assigned.
- 627 ATP + 1254 H2O + 627 GTP + 18 Val-tRNA(Val) + 12 Ile-tRNA(Ile) + 22 Leu-tRNA(Leu) + 10 Trp-tRNA(Trp) + 6 Met-tRNA(Met) + 4 Cys-tRNA(Cys) + 2 His-tRNA(His) + 12 Tyr-tRNA(Tyr) + 34 Ala-tRNA(Ala) + 17 Asn-tRNA(Asn) + 11 Gln-tRNA(Gln) + 23 Gly-tRNA(Gly) + 17 Lys-tRNA(Lys) + 16 Phe-tRNA(Phe) + 7 Pro-tRNA(Pro) + 32 Ser-tRNA(Ser) + 22 Thr-tRNA(Thr) + 28 Asp-tRNA(Asp) + 5 s_0428 + 15 s_0748 -> 1254 H+ + 627 ADP + 1254 phosphate + 627 GDP + 18 tRNA(Val), cytoplasmic + 12 tRNA(Ile), cytoplasmic + 22 tRNA(Leu), cytoplasmic + 10 tRNA(Trp), cytoplasmic + 6 tRNA(Met), cytoplasmic + 4 tRNA(Cys), cytoplasmic + 2 tRNA(His), cytoplasmic + 12 tRNA(Tyr), cytoplasmic + 34 tRNA(Ala), cytoplasmic + 17 tRNA(Asn), cytoplasmic + 11 tRNA(Gln), cytoplasmic + 23 tRNA(Gly), cytoplasmic + 17 tRNA(Lys), cytoplasmic + 16 tRNA(Phe), cytoplasmic + 7 tRNA(Pro), cytoplasmic + 32 tRNA(Ser), cytoplasmic + 22 tRNA(Thr), cytoplasmic + 28 tRNA(Asp), cytoplasmic + KLMA 80185 peptide + 5 s_1583 + 15 s_1591 in the cytoplasm. r_KLMA_80185_peptide_translation, no gene assigned.